Xylene degradation in Thermococcus sp. (strain CGMCC 1.5172 / 4557)
Subsystem of Path2Models BMID000000140922, a genome-scale metabolic model of Thermococcus sp. (strain CGMCC 1.5172 / 4557). It holds 1 reaction and 1 gene.
The model assigns no subsystems; reactions are grouped by the KEGG pathway of their KEGG reaction, so a group may be only a fragment of its pathway. Arrows are two-way because the pipeline did not curate directions.

reaction | equation | compartment | EC | gene rule | PMID
MNXR30526_i: 2-Hydroxy-5-methyl-cis,cis-muconate 2-Oxo-5-methyl-cis-muconate isomerase | 2-Hydroxy-5-methyl-cis,cis-muconate <=> 5-methyl-2-oxo-3-hexene-1,6-dioate | intracellular | 5.3.2.- | dmpI | -